Tyrosine, Tryptophan, and Phenylalanine Metabolism in an organism or community that the file does not name
Subsystem of 1018 (emmaatlls/git_repository_emma), a genome-scale metabolic model of an organism or community that the file does not name. It holds 22 reactions and 36 genes.
The model file names no subsystems; reactions are grouped by the subsystem or pathway that their identifiers have in BiGG, VMH, KEGG or MetaCyc, so a group may be only a fragment of its pathway.

- H2O + 2 Phenylacetamide → Ammonium + Phenylacetic acid in the cytosol. Amidase (EC 3.5.1.11, 3.5.1.4), encoded by ALHEKM_03561 or ALHEKM_05557 or ALHEKM_06909.
- D-Erythrose 4-phosphate + H2O + Phosphoenolpyruvate → 2-Dehydro-3-deoxy-D-arabino-heptonate 7-phosphate + Phosphate in the cytosol. 3-deoxy-D-arabino-heptulosonate 7-phosphate synthetase (EC 2.5.1.54), encoded by ALHEKM_04070 or ALHEKM_05474.
- 2-Dehydro-3-deoxy-D-arabino-heptonate 7-phosphate → 3-Dehydroquinate + Phosphate in the cytosol. 3-dehydroquinate synthase (EC 4.2.3.4), encoded by ALHEKM_05041 or ALHEKM_06645.
- 3-Dehydroquinate → 3-Dehydroshikimate + H2O in the cytosol. 3-dehydroquinate dehydratase, irreversible (EC 4.2.1.10), encoded by ALHEKM_04303 or ALHEKM_05339.
- 3-Dehydroshikimate + H+ + NADPH ⇌ NADP+ + Shikimate in the cytosol. Shikimate dehydrogenase (EC 1.1.1.25, 1.1.1.282), encoded by ALHEKM_02887 or ALHEKM_05480.
- ATP + Shikimate → ADP + H+ + Shikimate 5-phosphate in the cytosol. Shikimate kinase (EC 2.7.1.71), encoded by ALHEKM_05042 or ALHEKM_06645.
- Phosphoenolpyruvate + Shikimate 5-phosphate ⇌ 5-O-(1-Carboxyvinyl)-3-phosphoshikimate + Phosphate in the cytosol. 3-phosphoshikimate 1-carboxyvinyltransferase (EC 2.5.1.19), encoded by ALHEKM_04491 or ALHEKM_04492.
- 5-O-(1-Carboxyvinyl)-3-phosphoshikimate → Chorismate + Phosphate in the cytosol. Chorismate synthase (EC 4.2.3.5), encoded by ALHEKM_02868.
- Chorismate + L-Glutamine → Anthranilate + L-Glutamate + H+ + Pyruvate in the cytosol. Anthranilate synthase (EC 4.1.3.27), encoded by ALHEKM_01469 or (ALHEKM_01467 and ALHEKM_01469).
- Anthranilate + 5-Phospho-alpha-D-ribose 1-diphosphate → Diphosphate + N-(5-Phospho-D-ribosyl)anthranilate in the cytosol. Anthranilate phosphoribosyltransferase (EC 2.4.2.18), encoded by ALHEKM_01472 or ALHEKM_02682.
- N-(5-Phospho-D-ribosyl)anthranilate → 1-(2-Carboxyphenylamino)-1-deoxy-D-ribulose 5-phosphate in the cytosol. Phosphoribosylanthranilate isomerase (irreversible) (EC 5.3.1.24), encoded by ALHEKM_02174.
- 1-(2-Carboxyphenylamino)-1-deoxy-D-ribulose 5-phosphate + H+ → C'-(3-Indolyl)-glycerol 3-phosphate + CO2 + H2O in the cytosol. Indole-3-glycerol-phosphate synthase (EC 4.1.1.48), encoded by ALHEKM_01473.
- C'-(3-Indolyl)-glycerol 3-phosphate + L-Serine → Glyceraldehyde 3-phosphate + H2O + L-Tryptophan in the cytosol. Tryptophan synthase (indoleglycerol phosphate) (EC 4.2.1.20), encoded by ALHEKM_02172 or ALHEKM_02173.
- C'-(3-Indolyl)-glycerol 3-phosphate → Glyceraldehyde 3-phosphate + Indole in the cytosol. Tryptophan synthase (indoleglycerol phosphate) (EC 4.1.2.8, 4.2.1.20), encoded by ALHEKM_02172 or ALHEKM_02173.
- Indole + L-Serine → H2O + L-Tryptophan in the cytosol. Tryptophan synthase (indole) (EC 4.2.1.122, 4.2.1.20), encoded by ALHEKM_02173.
- 2-Oxoglutarate + L-Phenylalanine ⇌ L-Glutamate + Phenylpyruvate in the cytosol. Phenylalanine transaminase (EC 2.6.1.1, 2.6.1.5, 2.6.1.57, 2.6.1.9), encoded by ALHEKM_01736 or ALHEKM_02231 or ALHEKM_02697 or ALHEKM_03132 or ALHEKM_03478 or ALHEKM_04074 or ALHEKM_04114 or ALHEKM_04316 or ALHEKM_05020 or ALHEKM_05697 or ALHEKM_06004.
- 2-Oxoglutarate + L-Tyrosine ⇌ 3-(4-Hydroxyphenyl)pyruvate + L-Glutamate in the cytosol. Tyrosine transaminase (EC 2.6.1.1, 2.6.1.5, 2.6.1.57, 2.6.1.9), encoded by ALHEKM_02231 or ALHEKM_02697 or ALHEKM_03132 or ALHEKM_03478 or ALHEKM_04074 or ALHEKM_04114 or ALHEKM_04316 or ALHEKM_05020 or ALHEKM_05697 or ALHEKM_06004.
- 3-(4-Hydroxyphenyl)pyruvate + L-Glutamate → 2-Oxoglutarate + L-Tyrosine in the cytosol. Tyrosine transaminase  irreversible (EC 2.6.1.1, 2.6.1.5, 2.6.1.57, 2.6.1.9), encoded by ALHEKM_01736 or ALHEKM_02231 or ALHEKM_05697.
- Chorismate → Prephenate in the cytosol. Chorismate mutase (EC 5.4.99.5), encoded by ALHEKM_00304 or ALHEKM_04490.
- NAD+ + Prephenate → 3-(4-Hydroxyphenyl)pyruvate + CO2 + NADH in the cytosol. Prephenate dehydrogenase (EC 1.3.1.12), encoded by ALHEKM_00304 or ALHEKM_04491.
- H+ + Prephenate → CO2 + H2O + Phenylpyruvate in the cytosol. Prephenate dehydratase (EC 4.2.1.51, 4.2.1.91), encoded by ALHEKM_00304 or ALHEKM_04490.
- H+ + Indolepyruvate ⇌ CO2 + Indole 3 acetaldehyde in the cytosol. Indole 3 pyruvate decarboxylase (EC 4.1.1.43, 4.1.1.74), no gene assigned.

Genes: ALHEKM_03561, ALHEKM_05557, ALHEKM_06909, ALHEKM_01472, ALHEKM_02682, ALHEKM_01469, ALHEKM_01467, ALHEKM_00304, ALHEKM_04490, ALHEKM_02868, ALHEKM_04070, ALHEKM_05474, ALHEKM_05041, ALHEKM_06645, ALHEKM_04303, ALHEKM_05339, ALHEKM_01473, ALHEKM_01736, ALHEKM_02231, ALHEKM_02697, ALHEKM_03132, ALHEKM_03478, ALHEKM_04074, ALHEKM_04114, ALHEKM_04316, ALHEKM_05020, ALHEKM_05697, ALHEKM_06004, ALHEKM_04491, ALHEKM_02174, ALHEKM_04492, ALHEKM_02887, ALHEKM_05480, ALHEKM_05042, ALHEKM_02172, ALHEKM_02173